Path2Models BMID000000140579: Fructose and mannose metabolism
Organism: Acidiphilium multivorum (strain DSM 11245 / JCM 8867 / AIU301)
23 reactions and 33 genes.
The model assigns no subsystems; reactions are grouped by the KEGG pathway of their KEGG reaction, so a group may be only a fragment of its pathway. Arrows are two-way because the pipeline did not curate directions.

1. D-fructose-1,6-bisphosphate D-glyceraldehyde-3-phosphate-lyase (glycerone-phosphate-forming), EC 4.1.2.13
   D-fructofuranose 1,6-bisphosphate(4-) <=> D-glyceraldehyde 3-phosphate + glycerone phosphate  (intracellular)
   Genes: ACMV_04710 or ACMV_10900 or MetaCyc_GI8V_3606_MONOMER or MetaCyc_GI8V_227_MONOMER or MetaCyc_GI8V_2576_MONOMER or MetaCyc_GI8V_2602_MONOMER or MetaCyc_GI8V_2836_MONOMER or MetaCyc_GI8V_480_MONOMER or MetaCyc_GI8V_1105_MONOMER
   KEGG R01068, R01070

2. D-glyceraldehyde-3-phosphate aldose-ketose-isomerase, EC 5.3.1.1
   glycerone phosphate <=> D-glyceraldehyde 3-phosphate  (intracellular)
   Genes: ACMV_12770 or MetaCyc_GI8V_1297_MONOMER
   KEGG R01015

3. D-Fructose 1-phosphate D-glyceraldehyde-3-phosphate-lyase, EC 4.1.2.13
   D-glyceraldehyde + glycerone phosphate <=> D-fructofuranose 1-phosphate(2-)  (intracellular)
   Genes: ACMV_04710 or ACMV_10900 or MetaCyc_GI8V_3606_MONOMER or MetaCyc_GI8V_227_MONOMER or MetaCyc_GI8V_2576_MONOMER or MetaCyc_GI8V_2602_MONOMER or MetaCyc_GI8V_2836_MONOMER or MetaCyc_GI8V_480_MONOMER or MetaCyc_GI8V_1105_MONOMER
   KEGG R02568

4. Protein-N(pai)-phosphohistidine:sugar N(pai)-phosphotransferase, EC 2.7.1.69
   2 H(+) + Protein histidine + D-fructofuranose 1-phosphate(2-) <=> beta-D-fructofuranose + Protein N(pi)-phospho-L-histidine  (intracellular)
   Genes: ACMV_02140 or ACMV_29430
   KEGG R03232

5. Protein-N(pai)-phosphohistidine:sugar N(pai)-phosphotransferase, EC 2.7.1.69
   2 H(+) + D-mannopyranose 6-phosphate(2-) + Protein histidine <=> D-mannopyranose + Protein N(pi)-phospho-L-histidine  (intracellular)
   Genes: ACMV_05400
   KEGG R02630

6. ATP:D-mannose 6-phosphotransferase, EC 2.7.1.1, 2.7.1.7
   H(+) + D-mannopyranose 6-phosphate(2-) + ADP <=> D-mannopyranose + ATP  (intracellular)
   Genes: ACMV_05400
   KEGG R01326

7. ATP:D-fructose 6-phosphotransferase, EC 2.7.1.1, 2.7.1.4
   H(+) + ADP + beta-D-fructofuranose 6-phosphate(2-) <=> beta-D-fructofuranose + ATP  (intracellular)
   Genes: ACMV_07010
   KEGG R00760, R00867

8. ATP:D-fructose 1-phosphotransferase, EC 2.7.1.3
   H(+) + ADP + D-fructofuranose 1-phosphate(2-) <=> beta-D-fructofuranose + ATP  (intracellular)
   Genes: ACMV_02140 or ACMV_29430
   KEGG R00866

9. ATP:D-fructose-1-phosphate 6-phosphotransferase, EC 2.7.1.56
   H(+) + D-fructofuranose 1,6-bisphosphate(4-) + ADP <=> ATP + D-fructofuranose 1-phosphate(2-)  (intracellular)
   Genes: ACMV_02130 or MetaCyc_GI8V_217_MONOMER
   KEGG R02071

10. L-Fuculose-1-phosphate lactaldehyde-lyase, EC 4.1.2.17
   (S)-lactaldehyde + glycerone phosphate <=> L-fuculose 1-phosphate(2-)  (intracellular)
   Genes: ACMV_28980 or MetaCyc_GI8V_2948_MONOMER
   KEGG R02262

11. L-Rhamnulose-1-phosphate lactaldehyde-lyase, EC 4.1.2.19
   (S)-lactaldehyde + glycerone phosphate <=> L-rhamnulose 1-phosphate(2-)  (intracellular)
   KEGG R02263

12. ATP:L-rhamnulose 1-phosphotransferase, EC 2.7.1.5
   H(+) + L-rhamnulose 1-phosphate(2-) + ADP <=> L-rhamnulose + ATP  (intracellular)
   Genes: ACMV_33330 or MetaCyc_GI8V_3389_MONOMER
   KEGG R03014

13. L-Rhamnose ketol-isomerase, EC 5.3.1.14
   L-rhamnulose <=> L-rhamnopyranose  (intracellular)
   Genes: MetaCyc_GI8V_3387_MONOMER
   KEGG R02437

14. R02438
   L-rhamnofuranose <=> L-rhamnopyranose  (intracellular)
   KEGG R02438

15. D-Fructose-1,6-bisphosphate 1-phosphohydrolase, EC 3.1.3.11
   H2O + D-fructofuranose 1,6-bisphosphate(4-) <=> beta-D-fructofuranose 6-phosphate(2-) + phosphate  (intracellular)
   Genes: ACMV_10920 or ACMV_13430 or MetaCyc_GI8V_1107_MONOMER or MetaCyc_GI8V_1364_MONOMER
   KEGG R00762, R04780

16. ATP:D-fructose-6-phosphate 1-phosphotransferase, EC 2.7.1.11
   H(+) + D-fructofuranose 1,6-bisphosphate(4-) + ADP <=> ATP + beta-D-fructofuranose 6-phosphate(2-)  (intracellular)
   Genes: ACMV_10920 or ACMV_13430
   KEGG R00756, R04779

17. diphosphate:D-fructose-6-phosphate 1-phosphotransferase, EC 2.7.1.90
   H(+) + D-fructofuranose 1,6-bisphosphate(4-) + phosphate <=> diphosphate(3-) + beta-D-fructofuranose 6-phosphate(2-)  (intracellular)
   Genes: ACMV_10920 or ACMV_13430
   KEGG R00764, R02073

18. D-mannose-6-phosphate aldose-ketose-isomerase, EC 5.3.1.8
   beta-D-fructofuranose 6-phosphate(2-) <=> D-mannopyranose 6-phosphate(2-)  (intracellular)
   Genes: MetaCyc_GI8V_631_MONOMER
   KEGG R00772, R01819

19. D-mannose 6-phosphate 1,6-phosphomutase, EC 5.4.2.8
   alpha-D-mannose 1-phosphate(2-) <=> D-mannopyranose 6-phosphate(2-)  (intracellular)
   Genes: ACMV_08660 or MetaCyc_GI8V_878_MONOMER
   KEGG R01818

20. GTP:alpha-D-mannose-1-phosphate guanylyltransferase, EC 2.7.7.13
   H(+) + GTP + alpha-D-mannose 1-phosphate(2-) <=> diphosphate(3-) + GDP-alpha-D-mannose  (intracellular)
   Genes: ACMV_06220 or MetaCyc_GI8V_631_MONOMER
   KEGG R00885

21. GDP-mannose 4,6-hydro-lyase (GDP-4-dehydro-6-deoxy-D-mannose-forming), EC 4.2.1.47
   H2O + GDP-4-dehydro-6-deoxy-alpha-D-mannose(2-) <=> GDP-alpha-D-mannose  (intracellular)
   Genes: ACMV_05830 or MetaCyc_GI8V_592_MONOMER
   KEGG R00888

22. GDP:D-mannose-1-phosphate guanylyltransferase, EC 2.7.7.22
   H(+) + GDP-alpha-D-mannose + phosphate <=> H(+) + GDP(2-) + alpha-D-mannose 1-phosphate(2-)  (intracellular)
   Genes: ACMV_06220
   KEGG R00883

23. GDP-6-deoxy-D-mannose:NADP+ 4-oxidoreductase, EC 1.1.1.187, 1.1.1.281
   H(+) + GDP-4-dehydro-6-deoxy-alpha-D-mannose(2-) + NADPH <=> GDP-6-deoxy-alpha-D-mannose + NADP(+)  (intracellular)
   Genes: MetaCyc_GI8V_591_MONOMER
   KEGG R03399

Genes: ACMV_04710, ACMV_10900, MetaCyc_GI8V_3606_MONOMER, MetaCyc_GI8V_227_MONOMER, MetaCyc_GI8V_2576_MONOMER, MetaCyc_GI8V_2602_MONOMER, MetaCyc_GI8V_2836_MONOMER, MetaCyc_GI8V_480_MONOMER, MetaCyc_GI8V_1105_MONOMER, ACMV_12770, MetaCyc_GI8V_1297_MONOMER, ACMV_10920, ACMV_13430, MetaCyc_GI8V_1107_MONOMER, MetaCyc_GI8V_1364_MONOMER, ACMV_02140, ACMV_29430, ACMV_05400, ACMV_07010, ACMV_08660, MetaCyc_GI8V_878_MONOMER, ACMV_05830, MetaCyc_GI8V_592_MONOMER, ACMV_06220, MetaCyc_GI8V_631_MONOMER, ACMV_02130, MetaCyc_GI8V_217_MONOMER, ACMV_33330, MetaCyc_GI8V_3389_MONOMER, ACMV_28980, MetaCyc_GI8V_2948_MONOMER, MetaCyc_GI8V_591_MONOMER, MetaCyc_GI8V_3387_MONOMER